purine deoxyribonucleosides degradation II in an organism or community that the file does not name
Subsystem of Oscillatoria-nigro-viridis (paromita98/RECONSTRUCTION-OF-GENOME-SCALE-METABOLIC-MODEL), a genome-scale metabolic model of an organism or community that the file does not name. It holds 13 reactions and 1 gene.

reaction | equation | compartment | EC | gene rule | PMID
rxn01137_c0: Adenosine aminohydrolase | H2O + H+ + Adenosine → NH3 + Inosine | cytosol | 3.5.4.4 | NC_019729_1_3518995_3519777 | -
rxn01358_c0: inosine:phosphate alpha-D-ribosyltransferase | Phosphate + Inosine ⇌ Ribose 1-phosphate + HYXN | cytosol | 2.4.2.1 | NC_019729_1_3518995_3519777 | -
rxn01985_c0: Deoxyinosine:orthophosphate ribosyltransferase | Phosphate + Deoxyinosine ⇌ HYXN + deoxyribose-1-phosphate | cytosol | 2.4.2.1 | NC_019729_1_3518995_3519777 | -
rxn01446_c0: Deoxyguanosine:orthophosphate ribosyltransferase | Phosphate + Deoxyguanosine ⇌ Guanine + deoxyribose-1-phosphate | cytosol | 2.4.2.1 | NC_019729_1_3518995_3519777 | -
rxn01548_c0: guanosine:phosphate alpha-D-ribosyltransferase | Phosphate + Guanosine ⇌ Ribose 1-phosphate + Guanine | cytosol | 2.4.2.1 | NC_019729_1_3518995_3519777 | -
rxn01138_c0: Adenosine:phosphate alpha-D-ribosyltransferase | Phosphate + Adenosine ⇌ Adenine + Ribose 1-phosphate | cytosol | 2.4.2.1 | NC_019729_1_3518995_3519777 | -
rxn01859_c0: Deoxyadenosine:orthophosphate ribosyltransferase | Phosphate + Deoxyadenosine ⇌ Adenine + deoxyribose-1-phosphate | cytosol | 2.4.2.1 | NC_019729_1_3518995_3519777 | -
rxn01799_c0: deoxyuridine:orthophosphate 2-deoxy-D-ribosyltransferase | Phosphate + Deoxyuridine ⇌ Uracil + deoxyribose-1-phosphate | cytosol | 2.4.2.1 | NC_019729_1_3518995_3519777 | -
rxn01684_c0: purine-nucleoside:phosphate ribosyltransferase | Phosphate + Nebularine ⇌ Ribose 1-phosphate + Purine | cytosol | 2.4.2.1 | NC_019729_1_3518995_3519777 | -
rxn01646_c0: N-Ribosylnicotinamide:orthophosphate ribosyltransferase | Phosphate + N-Ribosylnicotinamide → H+ + Ribose 1-phosphate + Nicotinamide | cytosol | 2.4.2.1 | NC_019729_1_3518995_3519777 | -
rxn01647_c0: Nicotinate D-ribonucleoside:orthophosphate ribosyltransferase | Phosphate + Nicotinate D-ribonucleoside → H+ + Ribose 1-phosphate + Niacin | cytosol | 2.4.2.1 | NC_019729_1_3518995_3519777 | -
rxn01649_c0: Xanthosine:orthophosphate ribosyltransferase | Phosphate + Xanthosine → Ribose 1-phosphate + XAN | cytosol | 2.4.2.1 | NC_019729_1_3518995_3519777 | -
rxn01858_c0: Deoxyadenosine aminohydrolase | H2O + H+ + Deoxyadenosine → NH3 + Deoxyinosine | cytosol | 3.5.4.4 | NC_019729_1_3518995_3519777 | -